Fructose and mannose metabolism in Saccharomyces cerevisiae S288C
Subsystem of The Consensus Genome-Scale Metabolic Model of Yeast (hongzhonglu/digital_cell_course), a genome-scale metabolic model of Saccharomyces cerevisiae S288C. It holds 5 reactions and 5 genes.

- D-mannose 1-phosphate + GTP + H+ → diphosphate + GDP-alpha-D-mannose in the cytoplasm. mannose-1-phosphate guanylyltransferase (EC 2.7.7.13), encoded by PSA1 [YDL055C].
- D-mannose 1-phosphate ⇌ D-mannose 6-phosphate in the cytoplasm. phosphomannomutase (EC 5.4.2.8), encoded by SEC53 [YFL045C].
- D-mannose 6-phosphate ⇌ D-fructose 6-phosphate in the cytoplasm. mannose-6-phosphate isomerase (EC 5.3.1.8), encoded by PMI40 [YER003C]. alternative MetaNetX ID MNXR124423 (PR #220)
- ATP + D-fructose 6-phosphate → ADP + beta-D-fructose 2,6-bisphosphate + H+ in the cytoplasm. 6-phosphofructo-2-kinase (EC 2.7.1.105), encoded by PFK26 [YIL107C] or PFK27 [YOL136C].
- ATP + D-fructose 1-phosphate → ADP + D-fructose 1,6-bisphosphate + H+ in the cytoplasm. fructose-1-phosphate kinase, no gene assigned.

Genes: PFK26, PFK27, PSA1, PMI40, SEC53